Homologous recombination - Klebsiella variicola At-22
KEGG pathway kva03440
Organism: Klebsiella variicola At-22 (Prokaryotes > Bacteria > Enterobacteria > Klebsiella)
The steps and any description are KEGG's general ones. This genome's genes are matched to them by orthology.
Class: Genetic Information Processing > Replication and repair

Homologous recombination (HR) is essential for the accurate repair of DNA double-strand breaks (DSBs), potentially lethal lesions. HR takes place in the late S-G2 phase of the cell cycle and involves the generation of a single-stranded region of DNA, followed by strand invasion, formation of a Holliday junction, DNA synthesis using the intact strand as a template, branch migration and resolution. It is investigated that RecA/Rad51 family proteins play a central role. The breast cancer susceptibility protein Brca2 and the RecQ helicase BLM (Bloom syndrome mutated) are tumor suppressors that maintain genome integrity, at least in part, through HR.

[Genes]
- Kvar_0745: single-stranded-DNA-specific exonuclease RecJ [K07462; EC 3.1.-.-]
- Kvar_4802: single-strand binding protein [K03111]
- Kvar_0007: DNA replication and repair protein RecF [K03629]
- Kvar_1173: DNA repair protein RecO [K03584]
- Kvar_3927: recombination protein RecR [K06187]
- Kvar_1041: recA protein [K03553]
- Kvar_5052: DNA polymerase I [K02335; EC 2.7.7.7]
- Kvar_1729: Holliday junction DNA helicase RuvA [K03550]
- Kvar_1730: Holliday junction DNA helicase RuvB [K03551; EC 5.6.2.4]
- Kvar_1728: crossover junction endodeoxyribonuclease RuvC [K01159; EC 3.1.21.10]
- Kvar_0101: ATP-dependent DNA helicase RecG [K03655; EC 5.6.2.4]
- Kvar_0841: exodeoxyribonuclease V, beta subunit [K03582; EC 3.1.11.5]
- Kvar_0839: exodeoxyribonuclease V, gamma subunit [K03583; EC 3.1.11.5]
- Kvar_0842: exodeoxyribonuclease V, alpha subunit [K03581; EC 3.1.11.5]
- Kvar_4184: DNA polymerase III, alpha subunit [K02337; EC 2.7.7.7]
- Kvar_0006: DNA polymerase III, beta subunit [K02338; EC 2.7.7.7]
- Kvar_3929: DNA polymerase III, subunits gamma and tau [K02343; EC 2.7.7.7]
- Kvar_3694: DNA polymerase III, delta subunit [K02340; EC 2.7.7.7]
- Kvar_3283: DNA polymerase III, delta prime subunit [K02341; EC 2.7.7.7]
- Kvar_4157: DNA polymerase III, epsilon subunit [K02342; EC 2.7.7.7]
- Kvar_1750: DNA polymerase II beta subunit [K02345; EC 2.7.7.7]
- Kvar_1756: DNA polymerase II beta subunit [K02345; EC 2.7.7.7]
- Kvar_4590: DNA-directed DNA polymerase [K02339; EC 2.7.7.7]
- Kvar_4422: DNA polymerase III, psi subunit [K02344; EC 2.7.7.7]
- Kvar_4988: primosomal protein N' [K04066; EC 5.6.2.4]
- Kvar_4659: single-strand binding protein/Primosomal replication protein n [K02686]
- Kvar_3932: Primosomal replication priB and priC [K04067]
- Kvar_4435: primosomal protein DnaI [K02317]
